One subsystem of iCHO2441 (HamedRst/GEM-engine), a genome-scale metabolic model of an organism or community that the file does not name: 51 reactions and 25 genes.
The model file names no subsystems; reactions are grouped by the subsystem or pathway that their identifiers have in BiGG, VMH, KEGG or MetaCyc, so a group may be only a fragment of its pathway.

reaction | equation | compartment | EC | gene rule | PMID
folylpolyglutamate synthetase (DHF), mitochondrial | 4 L-glutamate(1-) + 4 ATP(4-) + 7,8-Dihydrofolate -> 4 H+ + 4 ADP(3-) + 4 phosphate + pentaglutamyl folate (DHF) | mitochondrion | - | 100689022 | -
folylpolyglutamate synthetase (DHF), mitochondrial | L-glutamate(1-) + ATP(4-) + pentaglutamyl folate (DHF) -> H+ + hexaglutamyl folate (DHF) + ADP(3-) + phosphate | mitochondrion | - | 100689022 | -
folylpolyglutamate synthetase (DHF), mitochondrial | L-glutamate(1-) + hexaglutamyl folate (DHF) + ATP(4-) -> H+ + heptaglutamyl folate (DHF) + ADP(3-) + phosphate | mitochondrion | - | 100689022 | -
folylpolyglutamate synthetase, mitochondrial | 4 L-glutamate(1-) + 4 ATP(4-) + 5,6,7,8-Tetrahydrofolate -> 4 H+ + pentaglutamyl folate (THF) + 4 ADP(3-) + 4 phosphate | mitochondrion | - | 100689022 | -
folylpolyglutamate synthetase, mitochondrial | L-glutamate(1-) + pentaglutamyl folate (THF) + ATP(4-) -> H+ + hexaglutamyl folate (THF) + ADP(3-) + phosphate | mitochondrion | - | 100689022 | -
folylpolyglutamate synthetase, mitochondrial | L-glutamate(1-) + hexaglutamyl folate (THF) + ATP(4-) -> H+ + heptaglutamyl folate (THF) + ADP(3-) + phosphate | mitochondrion | - | 100689022 | -
formimidoyltransferase cyclodeaminase | 2 H+ + 5-Formiminotetrahydrofolate -> Ammonium + 5,10-Methenyltetrahydrofolate | cytosol | 4.3.1.4 | 100754097 | -
methenyltetrahydrofolate cyclohydrolase | H2O + 5,10-Methenyltetrahydrofolate -> 10-Formyltetrahydrofolate + H+ | cytosol | 1.5.1.15, 3.5.4.9 | 100763862 | -
folylpolyglutamate synthetase (10fthf) | 10-Formyltetrahydrofolate + 4 ATP(4-) + 4 L-glutamate(1-) -> 10-formyltetrahydrofolate-[Glu](5) + 4 H+ + 4 ADP(3-) + 4 phosphate | cytosol | - | 100689022 | -
folylpolyglutamate synthetase (10fthf) | 10-formyltetrahydrofolate-[Glu](5) + ATP(4-) + L-glutamate(1-) -> 10-formyltetrahydrofolate-[Glu](6) + H+ + ADP(3-) + phosphate | cytosol | - | 100689022 | -
folylpolyglutamate synthetase (10fthf) | 10-formyltetrahydrofolate-[Glu](6) + ATP(4-) + L-glutamate(1-) -> 10-formyltetrahydrofolate-[Glu](7) + H+ + ADP(3-) + phosphate | cytosol | - | 100689022 | -
formyltetrahydrofolate dehydrogenase | 10-Formyltetrahydrofolate + H2O + NADP(-3) -> H+ + NADPH(-4) + CO2 + 5,6,7,8-Tetrahydrofolate | cytosol | 1.5.1.6 | 100762089 | -
folate reductase | NADPH(-4) + Folate -> NADP(-3) + 7,8-Dihydrofolate | cytosol | 1.5.1.3 | 100689028 | -
folylpolyglutamate synthetase (DHF) | 4 ATP(4-) + 4 L-glutamate(1-) + 7,8-Dihydrofolate -> 4 H+ + 4 ADP(3-) + 4 phosphate + pentaglutamyl folate (DHF) | cytosol | - | 100689022 | -
folylpolyglutamate synthetase (DHF) | ATP(4-) + L-glutamate(1-) + pentaglutamyl folate (DHF) -> H+ + ADP(3-) + phosphate + hexaglutamyl folate (DHF) | cytosol | - | 100689022 | -
folylpolyglutamate synthetase (DHF) | ATP(4-) + L-glutamate(1-) + hexaglutamyl folate (DHF) -> H+ + ADP(3-) + phosphate + heptaglutamyl folate (DHF) | cytosol | - | 100689022 | -
methylenetetrahydrofolate dehydrogenase (NADP) | NADP(-3) + 5,10-Methylenetetrahydrofolate <-> NADPH(-4) + 5,10-Methenyltetrahydrofolate | cytosol | 1.5.1.5 | 100763862 | -
methylenetetrahydrofolate dehydrogenase (NAD) | NAD(1-) + 5,10-Methylenetetrahydrofolate <-> NADH(2-) + 5,10-Methenyltetrahydrofolate | cytosol | 1.5.1.15 | 100770086 or 100767336 or 100760811 | -
5,10-methylenetetrahydrofolatereductase (NADPH) | 2 H+ + NADPH(-4) + 5,10-Methylenetetrahydrofolate -> NADP(-3) + 5-Methyltetrahydrofolate | cytosol | 1.5.1.20 | 100774930 | -
folylpolyglutamate synthetase | 4 ATP(4-) + 4 L-glutamate(1-) + 5,6,7,8-Tetrahydrofolate -> 4 H+ + 4 ADP(3-) + 4 phosphate + pentaglutamyl folate (THF) | cytosol | - | 100689022 | -
folylpolyglutamate synthetase | ATP(4-) + L-glutamate(1-) + pentaglutamyl folate (THF) -> H+ + ADP(3-) + phosphate + hexaglutamyl folate (THF) | cytosol | - | 100689022 | -
folylpolyglutamate synthetase | ATP(4-) + L-glutamate(1-) + hexaglutamyl folate (THF) -> H+ + ADP(3-) + phosphate + heptaglutamyl folate (THF) | cytosol | - | 100689022 | -
Formate-tetrahydrofolate ligase | ATP(4-) + 5,6,7,8-Tetrahydrofolate + Formate -> 10-Formyltetrahydrofolate + ADP(3-) + phosphate | cytosol | - | 100763862 | -
5-formethyltetrahydrofolate cyclo-ligase | ATP(4-) + 5-formyltetrahydrofolate(2-) -> ADP(3-) + phosphate + 5,10-Methenyltetrahydrofolate | cytosol | 6.3.3.2 | 100758328 | -
Glycolaldehyde dehydrogenase | H2O + NAD(1-) + glycolaldehyde -> 2 H+ + NADH(2-) + Glycolate; 2-Hydroxyethanoat | cytosol | 1.2.1.21 | 100768227 or 100755596 or 100761706 or 100768654 or 100757658 or 100757371 or 100768367 or 100756509 or 100758951 or 100763332 or 100772304 or 100756470 or 100751303 | -
Gamma-glutamyl hydrolase (10FTHF7GLU), extracellular | H2O + 10-formyltetrahydrofolate-[Glu](7) -> L-glutamate(1-) + 10-formyltetrahydrofolate-[Glu](6) | extracellular space | - | 100751581 | -
Gamma-glutamyl hydrolase (10FTHF6GLU), extracellular | H2O + 10-formyltetrahydrofolate-[Glu](6) -> L-glutamate(1-) + 10-formyltetrahydrofolate-[Glu](5) | extracellular space | - | 100751581 | -
Gamma-glutamyl hydrolase (10FTHF5GLU), extracellular | 4 H2O + 10-formyltetrahydrofolate-[Glu](5) -> 4 L-glutamate(1-) + 10-Formyltetrahydrofolate | extracellular space | - | 100751581 | -
Gamma-glutamyl hydrolase (10FTHF7GLU), lysosomal | 10-formyltetrahydrofolate-[Glu](7) + H2O -> 10-formyltetrahydrofolate-[Glu](6) + L-glutamate(1-) | lysosome | - | 100751581 | -
Gamma-glutamyl hydrolase (10FTHF6GLU), lysosomal | 10-formyltetrahydrofolate-[Glu](6) + H2O -> 10-formyltetrahydrofolate-[Glu](5) + L-glutamate(1-) | lysosome | - | 100751581 | -
Gamma-glutamyl hydrolase (10FTHF5GLU), lysosomal | 10-formyltetrahydrofolate-[Glu](5) + 4 H2O -> 10-Formyltetrahydrofolate + 4 L-glutamate(1-) | lysosome | - | 100751581 | -
Gamma-glutamyl hydrolase (7DHF), extracellular | H2O + heptaglutamyl folate (DHF) -> L-glutamate(1-) + hexaglutamyl folate (DHF) | extracellular space | - | 100751581 | -
Gamma-glutamyl hydrolase (6DHF), extracellular | H2O + hexaglutamyl folate (DHF) -> L-glutamate(1-) + pentaglutamyl folate (DHF) | extracellular space | - | 100751581 | -
Gamma-glutamyl hydrolase (5DHF), extracellular | 4 H2O + pentaglutamyl folate (DHF) -> 4 L-glutamate(1-) + 7,8-Dihydrofolate | extracellular space | - | 100751581 | -
Gamma-glutamyl hydrolase (7DHF), lysosomal | H2O + heptaglutamyl folate (DHF) -> hexaglutamyl folate (DHF) + L-glutamate(1-) | lysosome | - | 100751581 | -
Gamma-glutamyl hydrolase (6DHF), lysosomal | H2O + hexaglutamyl folate (DHF) -> L-glutamate(1-) + pentaglutamyl folate (DHF) | lysosome | - | 100751581 | -
Gamma-glutamyl hydrolase (5DHF), lysosomal | 4 H2O + pentaglutamyl folate (DHF) -> 7,8-Dihydrofolate + 4 L-glutamate(1-) | lysosome | - | 100751581 | -
Gamma-glutamyl hydrolase (7THF), extracellular | H2O + heptaglutamyl folate (THF) -> L-glutamate(1-) + hexaglutamyl folate (THF) | extracellular space | - | 100751581 | -
Gamma-glutamyl hydrolase (6THF), extracellular | H2O + hexaglutamyl folate (THF) -> L-glutamate(1-) + pentaglutamyl folate (THF) | extracellular space | - | 100751581 | -
Gamma-glutamyl hydrolase (5THF), extracellular | 4 H2O + pentaglutamyl folate (THF) -> 4 L-glutamate(1-) + 5,6,7,8-Tetrahydrofolate | extracellular space | - | 100751581 | -
Gamma-glutamyl hydrolase (7THF), lysosomal | H2O + heptaglutamyl folate (THF) -> hexaglutamyl folate (THF) + L-glutamate(1-) | lysosome | - | 100751581 | -
Gamma-glutamyl hydrolase (6THF), lysosomal | H2O + hexaglutamyl folate (THF) -> pentaglutamyl folate (THF) + L-glutamate(1-) | lysosome | - | 100751581 | -
Gamma-glutamyl hydrolase (5THF), lysosomal | 4 H2O + pentaglutamyl folate (THF) -> 4 L-glutamate(1-) + 5,6,7,8-Tetrahydrofolate | lysosome | - | 100751581 | -
methylenetetrahydrofolate dehydrogenase (NAD), mitochondrial | NAD(1-) + 5,10-Methylenetetrahydrofolate <-> NADH(2-) + 5,10-Methenyltetrahydrofolate | mitochondrion | 1.5.1.15 | 100770086 | -
methenyltetrahydrifikate cyclohydrolase, mitochondrial | H2O + 5,10-Methenyltetrahydrofolate -> 10-Formyltetrahydrofolate + H+ | mitochondrion | 1.5.1.15, 3.5.4.9 | 100770086 or 100767336 or 100760811 | -
folylpolyglutamate synthetase (10fthf), mitochondrial | 10-Formyltetrahydrofolate + 4 L-glutamate(1-) + 4 ATP(4-) -> 10-formyltetrahydrofolate-[Glu](5) + 4 H+ + 4 ADP(3-) + 4 phosphate | mitochondrion | - | 100689022 | -
folylpolyglutamate synthetase (10fthf), mitochondrial | 10-formyltetrahydrofolate-[Glu](5) + L-glutamate(1-) + ATP(4-) -> 10-formyltetrahydrofolate-[Glu](6) + H+ + ADP(3-) + phosphate | mitochondrion | - | 100689022 | -
folylpolyglutamate synthetase (10fthf), mitochondrial | 10-formyltetrahydrofolate-[Glu](6) + L-glutamate(1-) + ATP(4-) -> 10-formyltetrahydrofolate-[Glu](7) + H+ + ADP(3-) + phosphate | mitochondrion | - | 100689022 | -
methylenetetrahydrofolate dehydrogenase (NADP), mitochondrial | NADP(-3) + 5,10-Methylenetetrahydrofolate <-> NADPH(-4) + 5,10-Methenyltetrahydrofolate | mitochondrion | 1.5.1.5 | 100767336 or 100770086 | -
Tetrahydrofolate Aminomethyltransferase | H2O + 5,10-Methenyltetrahydrofolate -> H+ + 5-formyltetrahydrofolate(2-) | mitochondrion | 2.1.2.10 | 100763091 | -
5 formethyltetrahydrofolate cyclo ligase (mitochondrial) | ATP(4-) + 5-formyltetrahydrofolate(2-) -> ADP(3-) + phosphate + 5,10-Methenyltetrahydrofolate | mitochondrion | 6.3.3.2 | 100758328 | -

Subsystem: Folate Metabolism